# Cardiolipin Biosynthesis CL(10:0/12:0/16:0/28:1(9Z)) (SMP0003021, PW003819)

Organism: Saccharomyces cerevisiae
Category: Metabolite Pathway / Metabolic

## Summary
The biosynthesis of cardiolipin (CL) begins in the endoplasmic reticulum. Glycerone phosphate interacts with an NADPH resulting in the release of NADP and glycerol 3-phosphate. Glycerol 3-phosphate reacts with glycerol-3-phosphate O-acyltransferase resulting in the release of 1-acyl-sn-glycerol 3-phosphate (lysophosphatidic acid or LysoPA). The resulting compound reacts with an acyl-CoA via lysophosphatidate acyltransferase, resulting in the release of a phosphatidic acid (PA or 1,2-diacyl-sn-glycerol 3-phosphate). Phosphatidic acid is transported to the mitochondrial outer membrane. Once in, it gets transported into the mitochondrial inner membrane. The phosphatidic acid reacts with cytidine triphosphate through a phosphatidate cytidyltransferase resulting in the release of a CDP-diacylglycerol (CDP-DG). The resulting compound reacts with a glycerol 3-phosphate through a CDP-diacylglycerol-glycerol-3-phosphate 3-phosphatidyltransferase resulting in the release of cytidine monophosphate and phosphatidylglycerophosphate (PGP). PGP reacts with phosphatidylglycerophosphatase GEP4 resulting in the release of phosphatidylglycerol (PG). PG reacts with a CDP-DG through a cardiolipin synthase resulting in the release of CL and cytidine monophosphate. Cardiolipin remodelling begins with the removal of an acyl chain to form 1-monolysocardiolipin (1-MLCL) via the lipase Cld1p. This is followed by the enzyme Taz1p transferring an acyl chain from a phospholipid (e.g. phosphatidylcholine) to reform cardiolipin.

## Reactions
1. Hydrogen Ion + Glycerone phosphate + NADPH => NADP + Glycerol 3-phosphate
2. (2E)-Hexadecenoyl-CoA + Glycerol 3-phosphate => Coenzyme A + 1-palmitoylglycerol 3-phosphate; catalyst: Glycerol-3-phosphate O-acyltransferase (GPT2, SCT1)
3. Palmityl-CoA + 1-palmitoylglycerol 3-phosphate => Coenzyme A + PA(10:0/12:0); catalyst: oleoyl-CoA: lysophosphatidate acyltransferase (LOA1, ALE1, TGL4, SLC1, TGL5)
4. Transport: PA(10:0/12:0) [Endoplasmic Reticulum] => PA(10:0/12:0) [Mitochondrial Outer Membrane]; transporter: ERMES COMPLEX (MMM1, MDM12, MDM10, MDM34)
5. Transport: PA(10:0/12:0) [Mitochondrial Outer Membrane] => PA(10:0/12:0) [Inner Membrane]; transporter: Ups1/Mdm35p heterodimer (UPS1, MDM35)
6. PA(10:0/12:0) + Cytidine triphosphate + Hydrogen Ion => CDP-DG(10:0/12:0) + Pyrophosphate; catalyst: Phosphatidate cytidylyltransferase (CDS1, TAM41); EC 2.7.7.41
7. CDP-DG(10:0/12:0) + Glycerol 3-phosphate => Cytidine monophosphate + PGP(16:0/16:0) + Hydrogen Ion; catalyst: CDP-diacylglycerol--glycerol-3-phosphate 3-phosphatidyltransferase (PGS1); EC 2.7.8.5
8. Water + PGP(16:0/16:0) => PG(16:0/16:0) + Phosphate; catalyst: Phosphatidylglycerophosphatase GEP4, mitochondrial (GEP4); EC 3.1.3.27
9. PG(16:0/16:0) + CDP-DG(16:0/28:1(9Z)) => Cytidine monophosphate + Hydrogen Ion + CL(10:0/12:0/16:0/28:1(9Z)); catalyst: Cardiolipin synthase (CMP-forming) (CRD1); EC 2.7.8.41
10. CL(10:0/12:0/16:0/28:1(9Z)) => CL(10:0/12:0/16:0/28:1(9Z)) (the change is not specified)
11. CL(10:0/12:0/16:0/28:1(9Z)) => 1-MLCL(0:0/10:0/12:0/16:0); catalyst: lipase Cldp1 (CENPK1137D_3078)
12. 1-MLCL(0:0/10:0/12:0/16:0) => 2-MLCL(10:0/12:0/16:0/0:0)
13. 2-MLCL(10:0/12:0/16:0/0:0) => 2-MLCL(10:0/12:0/16:0/0:0) (the change is not specified)
14. 2-MLCL(10:0/12:0/16:0/0:0) => CL(10:0/12:0/16:0/28:1(9Z)); catalyst: transacylase Taz1p (CENPK1137D_1833)

## Proteins
Glycerol-3-phosphate O-acyltransferase 2 (GPT2, P36148); Glycerol-3-phosphate O-acyltransferase 1 (SCT1, P32784); acyl-CoA:lyso-phospholipid acyltransferase (ALE1, Q08548); Probable 1-acyl-sn-glycerol-3-phosphate acyltransferase (SLC1, P33333); Lipase 4 (TGL4, P36165); Lysophosphatidic acid:oleoyl-CoA acyltransferase 1 (LOA1, Q06508); Lipase 5 (TGL5, Q12043); CDP-diacylglycerol--glycerol-3-phosphate 3-phosphatidyltransferase (PGS1, P25578); Phosphatidate cytidylyltransferase, mitochondrial (TAM41, P53230); Phosphatidylglycerophosphatase GEP4, mitochondrial (GEP4, P38812); Protein UPS1, mitochondrial (UPS1, Q05776); Mitochondrial distribution and morphology protein 34 (MDM34, P53083); Phosphatidate cytidylyltransferase (CDS1, P38221); Mitochondrial distribution and morphology protein 35 (MDM35, O60200); Maintenance of mitochondrial morphology protein 1 (MMM1, P41800); Mitochondrial distribution and morphology protein 10 (MDM10, P18409); Mitochondrial distribution and morphology protein 12 (MDM12, Q92328); Cardiolipin synthase (CMP-forming) (CRD1, Q07560); lipase Cldp1 (CENPK1137D_3078, N1P9W4); transacylase Taz1p (CENPK1137D_1833, N1NWI7)

## Metabolites
(2E)-Hexadecenoyl-CoA; 1-MLCL(0:0/10:0/12:0/16:0); 1-palmitoylglycerol 3-phosphate; 2-MLCL(10:0/12:0/16:0/0:0); CDP-DG(10:0/12:0); CDP-DG(16:0/28:1(9Z)); CL(10:0/12:0/16:0/28:1(9Z)); Coenzyme A; Cytidine monophosphate; Cytidine triphosphate; Glycerol 3-phosphate; Glycerone phosphate; Hydrogen Ion; NADP; NADPH; PA(10:0/12:0); PG(16:0/16:0); PGP(16:0/16:0); Palmityl-CoA; Phosphate; Pyrophosphate; Water

## References
PMID 8196651, PMID 7961476, PMID 15210723, PMID 7476212, PMID 8789261, PMID 9169874, PMID 11544256, PMID 8196765, PMID 24374639, PMID 7608137, PMID 1332308, PMID 8972579, PMID 8203164